Exchange/demand reaction in Clostridioides difficile CD196
Subsystem of CD196_heme (qBioTurin/EpiCell_CDifficile), a genome-scale metabolic model of Clostridioides difficile CD196. It holds 187 reactions and 107 genes.
The model file names no subsystems; reactions are grouped by the subsystem or pathway that their identifiers have in BiGG, VMH, KEGG or MetaCyc, so a group may be only a fragment of its pathway.

reaction | equation | compartment | EC | gene rule | PMID
DM_atp_c_: DM atp(c) | H2O + ATP -> H+ + phosphate + ADP | cytosol | - | - | -
dreplication: DNA replication | -> DNA replication | cytosol | - | 645462.11.peg.6 and 645462.11.peg.5 and 645462.11.peg.1386 and 645462.11.peg.3142 and 645462.11.peg.2469 and (645462.11.peg.3377 or 645462.11.peg.2383) and (645462.11.peg.2059 or 645462.11.peg.1171) and (645462.11.peg.3700 or 645462.11.peg.3246) and 645462.11.peg.1218 and 645462.11.peg.3553 and 645462.11.peg.1217 and 645462.11.peg.1196 and 645462.11.peg.1 and 645462.11.peg.16 and 645462.11.peg.360 and 645462.11.peg.2 and 645462.11.peg.2580 and 645462.11.peg.3501 and 645462.11.peg.3324 | -
pbiosynthesis: Protein biosynthesis | -> Protein biosynthesis | cytosol | - | 645462.11.peg.3558 and 645462.11.peg.98 and 645462.11.peg.99 and 645462.11.peg.94 and 645462.11.peg.84 and 645462.11.peg.3699 and 645462.11.peg.55 and 645462.11.peg.96 and 645462.11.peg.86 and 645462.11.peg.85 and 645462.11.peg.3490 and 645462.11.peg.2231 and 645462.11.peg.538 and 645462.11.peg.2602 and 645462.11.peg.687 and 645462.11.peg.1070 and 645462.11.peg.78 and 645462.11.peg.90 and 645462.11.peg.2516 and 645462.11.peg.2130 and 645462.11.peg.2440 and 645462.11.peg.109 and 645462.11.peg.686 and 645462.11.peg.1458 and 645462.11.peg.3566 and 645462.11.peg.101 and 645462.11.peg.2578 and 645462.11.peg.2738 and 645462.11.peg.117 and 645462.11.peg.87 and 645462.11.peg.3719 and 645462.11.peg.118 and 645462.11.peg.72 and 645462.11.peg.2555 and 645462.11.peg.672 and 645462.11.peg.673 and 645462.11.peg.1086 and (645462.11.peg.14 or 645462.11.peg.2847) and 645462.11.peg.108 and 645462.11.peg.83 and 645462.11.peg.52 and 645462.11.peg.2425 and 645462.11.peg.3701 and 645462.11.peg.91 and 645462.11.peg.92 and 645462.11.peg.2611 and 645462.11.peg.77 and 645462.11.peg.3544 and 645462.11.peg.88 and 645462.11.peg.93 and 645462.11.peg.97 and 645462.11.peg.100 and 645462.11.peg.2739 and 645462.11.peg.1204 and 645462.11.peg.53 and 645462.11.peg.3268 and 645462.11.peg.71 and 645462.11.peg.95 and 645462.11.peg.1238 and 645462.11.peg.82 and 645462.11.peg.89 and 645462.11.peg.2468 and 645462.11.peg.2424 and 645462.11.peg.110 and 645462.11.peg.3695 and 645462.11.peg.73 and 645462.11.peg.698 and 645462.11.peg.81 and 645462.11.peg.1179 and 645462.11.peg.107 and 645462.11.peg.67 and 645462.11.peg.1175 and 645462.11.peg.112 and 645462.11.peg.1072 | -
rtranscription: RNA transcription | -> RNA transcription | cytosol | - | 645462.11.peg.2461 and (645462.11.peg.1387 or 645462.11.peg.1434) and 645462.11.peg.3718 and 645462.11.peg.111 and 645462.11.peg.1178 and 645462.11.peg.76 and 645462.11.peg.1169 and 645462.11.peg.75 and 645462.11.peg.1230 | -
Boundary reactions, cytosol, leaves the system: 4-Hydroxy-benzyl alcohol; 5-deoxyribose; 5-Methylthio-D-ribose; glycolaldehyde; Hydroquinone; Biotin; cardiolipin (tetratetradecanoyl, n-C14:0); cardiolipin (tetrahexadecanoyl, n-C16:0); cardiolipin (tetraoctadecanoyl, n-C18:0); cardiolipin (12-methyl-tetradecanoyl, anteiso-C15); cardiolipin (14-methyl-hexadecanoyl, anteiso-C17); cardiolipin (13-methyl-tetradecanoyl, iso-C15); cardiolipin (14-methyl-pentadecanoyl, iso-C16); cardiolipin (15-methyl-hexadecanoyl, iso-C17); 5-Deoxyadenosine; teichuronic acid (GlcA + GalNac, 45 repeating unit).
Boundary reactions, cytosol, both ways: 4,5-dihydroxy-2,3-pentanedione; Produced biomass; Peptidoglycan polymer (n-1 subunits); 5,6-Dimethylbenzimidazole; Reduced glutathione.
Boundary reactions, extracellular space, both ways: 1,2-Diacyl-sn-glycerol (dioctadecanoyl, n-C18:0); Propane-1,3-diol; 2-Dehydro-3-deoxy-D-gluconate; 2-methylbutyrate; (3,4-dihydroxyphenyl)acetate; 4-Aminobutanoate; 4-hydroxyphenylacetate; 4-Methylcatechol; 5-Aminopentanoate; L-cysteate(1-); acetate; acetaldehyde; N-acetyl-D-glucosamine; D-alanine; L-alanine; L-alanyl-L-aspartate; L-alanyl-L-glutamine; L-alanyl-L-glutamate; L-alanylglycine; L-alanyl-L-histidine; L-alanyl-L-leucine; L-alanyl-L-threonine; Allantoin; L-arabinose; Arbutin; L-argininium(1+); L-asparagine; arsenite; arsenate; L-aspartate(1-); (R)-3-hydroxybutyrate; Biotin; butyrate; butanesulfonate; calcium(2+); Cob(I)alamin; Cob(II)alamin; Cadmium; cellobiose; L-cysteinylglycine; Methanethiol; Chloride; carbon dioxide; Co2+; chromate; cytosine; Cu2+; L-cysteine; Deoxyguanosine; 2-deoxy-D-ribose; etha; ethanesulfonate; ethanol; Fe2+; Fe3+; Ferrichrome; Formate; D-Fructose; D-Galactose; galactitol; D-Glucosamine; glycolaldehyde; D-glucose; L-glutamine; L-glutamate(1-); Glycine; Glycyl-L-asparagine; Glycyl-L-aspartate; glycine betaine; Glycerol 3-phosphate; Gly-Cys; Glycyl-L-glutamine; Glycyl-L-glutamate; Glycylleucine; Glycyl-L-methionine; Glycylphenylalanine; Glycylproline; Glycyl-L-tyrosine; proton; Hydrogen; Water; Hydrogen sulfide; Hexadecanoate (n-C16:0); hexanesulfonate; Hg2+; L-histidine; Hypoxanthine; L-isoleucine; indole-3-acetate; Indole-3-propionate; Isethionic acid; Isobutyrate, 2-Methylpropanoate; Isocaproate; Isovalerate, 3-Methylbutanoate; potassium; (R)-lactate; (S)-lactate; Lactose; L-leucine; L-lysinium(1+); Maltose; D-Mannose; D-Methionine; L-methionine; L-methionyl-L-alanine; L-methionine-R-sulfoxide; L-Methionine Sulfoxide; magnesium; Mn2+; D-Mannitol; Molybdate; 3-(n-Morpholino)Propanesulfonic Acid; Menaquinone 7; methanesulfonate; Sodium; Nicotinate; Ammonium; Nitrite; O2; octadecanoate (n-C18:0); Ornithine; oxalate(2-); phenylacetate; Lead; p-Cresol; L-phenylalanine; keto-phenylpyruvate; hydrogenphosphate; (R)-Pantothenate; propionate; Phenylpropanoate; L-proline; Putrescine; Pyridoxal; Pyridoxine; pyruvate; D-ribose; Riboflavin; Salicin; D-glucitol; L-serine; sulfate; Spermidine; Succinate; Sucrose; sulfoacetate; Taurine; Thiamin; L-threonine; trimethylamine.
Boundary reactions, extracellular space, both ways: Trehalose; L-tryptophan; tetradecanoate (n-C14:0); L-tyrosine; uracil; Urea; L-valine; Xanthine; aldehydo-D-xylose; Zinc; Protoheme C34H30FeN4O4; Siroheme C42H36FeN4O16.